# Cardiolipin Biosynthesis CL(i-13:0/15:0/17:0/19:0) (SMP0680086)

Organism: Rattus norvegicus
Category: Metabolite Pathway / Metabolic
Propagated by homology from SMP0232671

## Summary
Cardiolipin (CL) is an important component of the inner mitochondrial membrane where it constitutes about 20% of the total lipid composition. It is essential for the optimal function of numerous enzymes that are involved in mitochondrial energy metabolism (Wikipedia). Cardiolipin biosynthesis occurs mainly in the mitochondria, but there also exists an alternative synthesis route for CDP-diacylglycerol that takes place in the endoplasmic reticulum. This second route may supplement this pathway. All membrane-localized enzymes are coloured dark green in the image. First, dihydroxyacetone phosphate (or glycerone phosphate) from glycolysis is used by the cytosolic enzyme glycerol-3-phosphate dehydrogenase [NAD(+)] to synthesize sn-glycerol 3-phosphate. Second, the mitochondrial outer membrane enzyme glycerol-3-phosphate acyltransferase esterifies an acyl-group to the sn-1 position of sn-glycerol 3-phosphate to form 1-acyl-sn-glycerol 3-phosphate (lysophosphatidic acid or LPA). Third, the enzyme 1-acyl-sn-glycerol-3-phosphate acyltransferase converts LPA into phosphatidic acid (PA or 1,2-diacyl-sn-glycerol 3-phosphate) by esterifying an acyl-group to the sn-2 position of the glycerol backbone. PA is then transferred to the inner mitochondrial membrane to continue cardiolipin synthesis. Fourth, magnesium-dependent phosphatidate cytidylyltransferase catalyzes the conversion of PA into CDP-diacylglycerol. Fifth, CDP-diacylglycerol--glycerol-3-phosphate 3-phosphatidyltransferase synthesizes phosphatidylglycerophosphate (PGP). Sixth, phosphatidylglycerophosphatase and protein-tyrosine phosphatase dephosphorylates PGP to form phosphatidylglycerol (PG). Last, cardiolipin synthase catalyzes the synthesis of cardiolipin by transferring a phosphatidyl group from a second CDP-diacylglycerol to PG. It requires a divalent metal cation cofactor.

## References
PMID 15057822, PMID 22673903, PMID 15489334, PMID 15632090